Pathway: Aminoacyl-tRNA biosynthesis - Bacillus sp. FJAT-18017
KEGG pathway bacf00970
Organism: Bacillus sp. FJAT-18017 (Prokaryotes > Bacteria > Bacilli > Bacillus)
Derived from the reference map by orthology, which does not show that the pathway is active here.
Only part of this genome's gene assignments is listed here.
Class: Genetic Information Processing > Translation

[Reactions]
* L-Arginine => L-Arginyl-tRNA(Arg). ATP + L-Arginine + tRNA(Arg) <=> AMP + Diphosphate + L-Arginyl-tRNA(Arg) (R03646, EC 6.1.1.19). Catalysed by arginyl-tRNA synthetase: argS (AM500_01790).
* L-Asparagine => L-Asparaginyl-tRNA(Asn). ATP + L-Asparagine + tRNA(Asn) <=> AMP + Diphosphate + L-Asparaginyl-tRNA(Asn) (R03648, EC 6.1.1.22). Catalysed by asparaginyl-tRNA synthetase: asnC (AM500_10355).
* L-Asparaginyl-tRNA(Asn) => L-Aspartyl-tRNA(Asn). L-Asparaginyl-tRNA(Asn) + L-Glutamate + Orthophosphate + ADP <=> L-Aspartyl-tRNA(Asn) + L-Glutamine + ATP + H2O (R04212, EC 6.3.5.6). Catalysed by aspartyl-tRNA(Asn)/glutamyl-tRNA(Gln) amidotransferase subunit A: gatA (AM500_24065); aspartyl-tRNA(Asn)/glutamyl-tRNA(Gln) amidotransferase subunit C: AM500_24070.
* L-Cysteine => L-Cysteinyl-tRNA(Cys). ATP + L-Cysteine + tRNA(Cys) <=> AMP + Diphosphate + L-Cysteinyl-tRNA(Cys) (R03650, EC 6.1.1.16). Catalysed by cysteinyl-tRNA synthetase: AM500_00335.
* L-Glutamine => Glutaminyl-tRNA. ATP + L-Glutamine + tRNA(Gln) <=> AMP + Diphosphate + Glutaminyl-tRNA (R03652, EC 6.1.1.18). Catalysed by glutaminyl-tRNA synthetase: AM500_23585.
* Glutaminyl-tRNA => L-Glutamyl-tRNA(Gln). Glutaminyl-tRNA + L-Glutamate + Orthophosphate + ADP <=> L-Glutamyl-tRNA(Gln) + L-Glutamine + ATP + H2O (R03905, EC 6.3.5.7). Catalysed by aspartyl-tRNA(Asn)/glutamyl-tRNA(Gln) amidotransferase subunit A: gatA; aspartyl-tRNA(Asn)/glutamyl-tRNA(Gln) amidotransferase subunit C: AM500_24070.
* L-Histidine => L-Histidyl-tRNA(His). ATP + L-Histidine + tRNA(His) <=> AMP + Diphosphate + L-Histidyl-tRNA(His) (R03655, EC 6.1.1.21). Catalysed by histidyl-tRNA synthetase: AM500_08635.
* L-Isoleucine => L-Isoleucyl-tRNA(Ile). ATP + L-Isoleucine + tRNA(Ile) <=> AMP + Diphosphate + L-Isoleucyl-tRNA(Ile) (R03656, EC 6.1.1.5). Catalysed by isoleucyl-tRNA synthetase: ileS (AM500_15615).
* L-Phenylalanine => L-Phenylalanyl-tRNA(Phe). ATP + L-Phenylalanine + tRNA(Phe) <=> AMP + Diphosphate + L-Phenylalanyl-tRNA(Phe) (R03660, EC 6.1.1.20). Catalysed by phenylalanyl-tRNA synthetase alpha chain: pheS (AM500_08095); phenylalanyl-tRNA synthetase beta chain: AM500_08100.
* L-Valine => L-Valyl-tRNA(Val). ATP + L-Valine + tRNA(Val) <=> AMP + Diphosphate + L-Valyl-tRNA(Val) (R03665, EC 6.1.1.9). Catalysed by valyl-tRNA synthetase: valS (AM500_08335).
* L-Aspartate => L-Aspartyl-tRNA(Asp). tRNA(Asp) + L-Aspartate + ATP <=> L-Aspartyl-tRNA(Asp) + Diphosphate + AMP (R05577, EC 6.1.1.12). Catalysed by aspartyl-tRNA synthetase: aspS (AM500_08640).
* L-Seryl-tRNA(Sec) => L-Selenocysteinyl-tRNA(Sec). L-Seryl-tRNA(Sec) + Selenophosphoric acid <=> L-Selenocysteinyl-tRNA(Sec) + Orthophosphate (R08219, EC 2.9.1.1). Catalysed by L-seryl-tRNA(Ser) seleniumtransferase: AM500_11545.

[Other genes on the map]
* AM500_07230: tRNA-Asn [K14220]
* AM500_21710: tRNA-Asn [K14220]
* AM500_24470: tRNA-Asn [K14220]
* AM500_21650: tRNA-Gly [K14225]
* AM500_07215: tRNA-His [K14226]
* AM500_01060: tRNA-Phe [K14231]
